One subsystem of 400946.13 (emmamglass/ProbioticsAndWomensHealth), a genome-scale metabolic model of Wohlfahrtiimonas chitiniclastica: 12 reactions and 11 genes.
The model file names no subsystems; reactions are grouped by the subsystem or pathway that their identifiers have in BiGG, VMH, KEGG or MetaCyc, so a group may be only a fragment of its pathway.
Gene identifiers with a prefix, such as avn:Avin_40970, appear to be sequence matches in KEGG and can belong to other species.

1. 5,10-methylenetetrahydromethanopterin:glycine hydroxymethyltransferase, EC 2.1.2.-, 2.1.2.1
   H4MPT + L-Serine <=> 5,10-Methylenetetrahydromethanopterin + H2O + Glycine  (cytosol)
   Genes: avn:Avin_40970

2. carbon-monoxide,water:ferredoxin oxidoreductase, EC 1.2.7.4
   CO2 + 3 H+ + Reducedferredoxin <=> H2O + CO + Oxidizedferredoxin  (cytosol)
   Genes: mmd:GYY_08350

3. Fructose-Bisphosphate Aldolase, Putative, EC 4.1.2.13
   Glycerone-phosphate + Glyceraldehyde3-phosphate <=> D-fructose-1,6-bisphosphate  (cytosol)
   Genes: aaj:BOQ57_03870

4. Phosphofructokinase, EC 2.7.1.11
   ATP + D-fructose-6-phosphate <=> D-fructose-1,6-bisphosphate + ADP + H+  (cytosol)
   Genes: vbs:EGM51_06525

5. Fructose-1,6-Bisphosphatase, Putative / D-Fructose-1,6-Bisphosphate 1-Phosphohydrolase, Putative / Fbpase, Putative, EC 3.1.3.11
   H2O + D-fructose-1,6-bisphosphate <=> Phosphate + D-fructose-6-phosphate  (cytosol)
   Genes: aprs:BI364_16550

6. rxn07849, EC 1.2.99.5
   Formylmethanofuran + H2O <=> Methanofuran + Formate  (cytosol)
   Genes: ave:Arcve_1109

7. Formate dehydrogenase (NADP+), EC 1.17.1.10, 1.2.1.43
   NADP + Formate => NADPH + CO2  (cytosol)
   Genes: gme:Gmet_3022

8. S-FORMYLGLUTATHIONE-HYDROLASE-RXN, EC 3.1.2.12
   S-Formylglutathione + H2O <=> GSH + Formate + H+  (cytosol)
   Genes: abas:ACPOL_2275

9. L-glutamate:coenzyme F420-0 ligase (GDP-forming), EC 6.3.2.31
   10-[(2S,3S,4R)-5-{[(1S)-1-carboxylatoethyl phosphonato]oxy}-2,3,4-trihydroxypentyl]-8-hydroxy- 2,4-dioxo-2H,3H,4H,10H-pyrimido[4,5-b]quinolin-3-ide + L-Glutamate + GTP => Coenzyme F420-1 + Phosphate + GDP + H+  (cytosol)
   Genes: mste:MSTE_03740

10. L-glutamate:coenzyme F420-1 ligase (GDP-forming), EC 6.3.2.34
   Coenzyme F420-1 + L-Glutamate + GTP => Coenzyme F420 + Phosphate + GDP + H+  (cytosol)
   Genes: mste:MSTE_03740

11. Methylamine:L-glutamate N-methyltransferase, EC 2.1.1.21
   L-Glutamate + Methanamine <=> N-Methyl-L-glutamate + NH3  (cytosol)
   Genes: gah:GAH_01669

12. N,N,N-Trimethylamine,Nadph:Oxygen Oxidoreductase (N-Oxide-Forming), EC 1.14.13.148, 1.14.13.8
   (CH3)3N + NADH + O2 => (CH3)3NO + H2O + NAD  (cytosol)
   Genes: ptn:PTRA_a2101

Subsystem: Methane metabolism